AGORA2 Acinetobacter lwoffii WJ10621: Glycolysis/gluconeogenesis
Organism: Acinetobacter lwoffii WJ10621
25 reactions and 32 genes.

1. alcohol dehydrogenase (ethanol), EC 1.1.1.1, 1.1.1.71
   Ethanol + Nicotinamide adenine dinucleotide <-> Acetaldehyde + proton + Nicotinamide adenine dinucleotide - reduced  (cytosol)
   Genes: (g.23426.CDS.45 or g.23426.CDS.2576 or g.23426.CDS.826) or (g.23426.CDS.2576 or g.23426.CDS.826 or g.23426.CDS.45)

2. Aldehyde Dehydrogenase (Acetaldehyde, NAD), EC 1.2.1.3, 1.2.1.5
   Acetaldehyde + Water + Nicotinamide adenine dinucleotide -> Acetate + 2 proton + Nicotinamide adenine dinucleotide - reduced  (cytosol)
   Genes: g.23426.CDS.566 or g.23426.CDS.1804

3. Acetyl Coenzyme A Synthetase, EC 6.2.1.1
   Acetate + ATP + Coenzyme A -> Acetyl-CoA + AMP + Diphosphate  (cytosol)
   Genes: 1046625.3.peg.2937

4. pyruvate dehydrogenase (dihydrolipoamide) reversible, EC 2.3.1.12
   S-Acetyldihydrolipoamide + Coenzyme A <-> Acetyl-CoA + dihydrolipoamide  (cytosol)
   Genes: g.23426.CDS.474

5. pyruvate dehydrogenase (dihydrolipoamide dehydrogenase), EC 1.8.1.4
   dihydrolipoamide + Nicotinamide adenine dinucleotide -> proton + lipoamide + Nicotinamide adenine dinucleotide - reduced  (cytosol)
   Genes: (g.23426.CDS.2652 or g.23426.CDS.2488) or g.23426.CDS.2516 or g.23426.CDS.448

6. aldehyde dehydrogenase D glyceraldehyde NAD
   D-Glyceraldehyde + Water + Nicotinamide adenine dinucleotide -> D-glycerate + 2 proton + Nicotinamide adenine dinucleotide - reduced  (cytosol)
   Genes: g.23426.CDS.1804 or g.23426.CDS.566

7. Enolase, EC 4.2.1.11
   D-Glycerate 2-phosphate <-> Water + Phosphoenolpyruvate  (cytosol)
   Genes: 1046625.3.805_3.peg

8. Pyruvate Kinase, EC 2.7.1.40
   ADP + proton + Phosphoenolpyruvate -> ATP + Pyruvate  (cytosol)

9. L-Lactate Dehydrogenase, EC 1.1.1.27
   L-lactate + Nicotinamide adenine dinucleotide <-> proton + Nicotinamide adenine dinucleotide - reduced + Pyruvate  (cytosol)
   Genes: (g.23426.CDS.631 or g.23426.CDS.1823) or (g.23426.CDS.631 or g.23426.CDS.1823)

10. phosphoenolpyruvate synthase, EC 2.7.9.2
   ATP + Water + Pyruvate -> AMP + 2 proton + Phosphoenolpyruvate + hydrogenphosphate  (cytosol)
   Genes: g.23426.CDS.296

11. fructose-1-phosphate kinase, EC 2.7.1.56
   ATP + D-Fructose 1-phosphate -> ADP + D-Fructose 1,6-bisphosphate + proton  (cytosol)
   Genes: 1046625.3.peg.2872

12. Fructose-Bisphosphate Aldolase, EC 4.1.2.13
   D-Fructose 1,6-bisphosphate <-> Dihydroxyacetone phosphate + Glyceraldehyde 3-phosphate  (cytosol)
   Genes: 1046625.3.570_5.peg

13. Triose-Phosphate Isomerase, EC 5.3.1.1
   Dihydroxyacetone phosphate <-> Glyceraldehyde 3-phosphate  (cytosol)
   Genes: 1046625.3.1235_45.peg or 1046625.3.1260_45.peg or 1046625.3.1285_45.peg or 1046625.3.1310_45.peg

14. Glyceraldehyde-3-Phosphate Dehydrogenase, EC 1.2.1.12, 1.2.1.59
   Glyceraldehyde 3-phosphate + Nicotinamide adenine dinucleotide + hydrogenphosphate <-> 3-Phospho-D-glyceroyl phosphate + proton + Nicotinamide adenine dinucleotide - reduced  (cytosol)
   Genes: 1046625.3.1037_11.peg

15. Acylphosphatase, EC 3.6.1.7
   3-Phospho-D-glyceroyl phosphate + Water -> 3-Phospho-D-glycerate + proton + hydrogenphosphate  (cytosol)
   Genes: g.23426.CDS.473

16. Phosphoglycerate Kinase, EC 2.7.2.3
   3-Phospho-D-glycerate + ATP <-> 3-Phospho-D-glyceroyl phosphate + ADP  (cytosol)
   Genes: 1046625.3.572_30.peg

17. Diphosphoglyceromutase, EC 5.4.2.4
   3-Phospho-D-glyceroyl phosphate <-> 2,3-bisphosphonato-D-glycerate(5-) + proton  (cytosol)
   Genes: g.23426.CDS.1290 or g.23426.CDS.2530

18. D-Glyceraldehyde-3-phosphate:NADP+ oxidoreductase(phosphorylating), EC 1.2.1.13, 1.2.1.59
   Glyceraldehyde 3-phosphate + Nicotinamide adenine dinucleotide phosphate + hydrogenphosphate <-> 3-Phospho-D-glyceroyl phosphate + proton + Nicotinamide adenine dinucleotide phosphate - reduced  (cytosol)
   Genes: 1046625.3.124_15.peg

19. Fructose-Bisphosphatase, EC 3.1.3.11
   D-Fructose 1,6-bisphosphate + Water -> D-Fructose 6-phosphate + hydrogenphosphate  (cytosol)
   Genes: 1046625.3.55_8.peg

20. beta-D-Glucose 6-phosphate ketol-isomerase, EC 5.3.1.9
   beta-D-glucose 6-phosphate <-> D-Fructose 6-phosphate  (cytosol)
   Genes: g.23426.CDS.2630

21. Glucose-6-Phosphate Isomerase, EC 5.3.1.9
   D-Glucose 6-phosphate <-> D-Fructose 6-phosphate  (cytosol)
   Genes: 1046625.3.2826_27.peg

22. Phosphoenolpyruvate Carboxykinase (GTP), EC 4.1.1.32
   GTP + Oxaloacetate -> Carbon dioxide + GDP + Phosphoenolpyruvate  (cytosol)
   Genes: 1046625.3.2012_21.peg

23. Phosphofructokinase, EC 2.7.1.11
   ATP + D-Tagatose 6-phosphate -> ADP + proton + D-Tagatose 1,6-biphosphate  (cytosol)
   Genes: unknown gene and g.23426.CDS.2286

24. Phosphoglucomutase, EC 5.4.2.2, 5.4.2.5, 5.4.2.8
   D-Glucose 1-phosphate <-> D-Glucose 6-phosphate  (cytosol)

25. alpha-D-Glucose 6-phosphate ketol-isomerase, EC 5.3.1.9
   D-Glucose 6-phosphate <-> beta-D-glucose 6-phosphate  (cytosol)
   Genes: g.23426.CDS.2630